Cardiolipin Biosynthesis CL(18:2(9Z,12Z)/16:0/22:6(4Z,7Z,10Z,13Z,16Z,19Z)/18:2(9Z,12Z)) (SMP0079486, PW080502)

Organism: Bos taurus
Category: Metabolic

Summary:
Cardiolipin (CL) is an important component of the inner mitochondrial membrane where it constitutes about 20% of the total lipid composition. It is essential for the optimal function of numerous enzymes that are involved in mitochondrial energy metabolism. (Wikipedia) Cardiolipin biosynthesis occurs mainly in the mitochondria, but there also exists an alternative synthesis route for CDP-diacylglycerol that takes place in the endoplasmic reticulum. This second route may supplement this pathway. All membrane-localized enzymes are coloured dark green in the image. First, dihydroxyacetone phosphate (or glycerone phosphate) from glycolysis is used by the cytosolic enzyme glycerol-3-phosphate dehydrogenase [NAD(+)] to synthesize sn-glycerol 3-phosphate. Second, the mitochondrial outer membrane enzyme glycerol-3-phosphate acyltransferase esterifies an acyl-group to the sn-1 position of sn-glycerol 3-phosphate to form 1-acyl-sn-glycerol 3-phosphate (lysophosphatidic acid or LPA). Third, the enzyme 1-acyl-sn-glycerol-3-phosphate acyltransferase converts LPA into phosphatidic acid (PA or 1,2-diacyl-sn-glycerol 3-phosphate) by esterifying an acyl-group to the sn-2 position of the glycerol backbone. PA is then transferred to the inner mitochondrial membrane to continue cardiolipin synthesis. Fourth, magnesium-dependent phosphatidate cytidylyltransferase catalyzes the conversion of PA into CDP-diacylglycerol. Fifth, CDP-diacylglycerol--glycerol-3-phosphate 3-phosphatidyltransferase synthesizes phosphatidylglycerophosphate (PGP). Sixth, phosphatidylglycerophosphatase and protein-tyrosine phosphatase dephosphorylates PGP to form phosphatidylglycerol (PG). Last, cardiolipin synthase catalyzes the synthesis of cardiolipin by transferring a phosphatidyl group from a second CDP-diacylglycerol to PG. It requires a divalent metal cation cofactor.

Proteins:
Glycerol-3-phosphate dehydrogenase [NAD(+)], cytoplasmic (GPD1, Q5EA88); Phosphatidate cytidylyltransferase 2 (CDS2, A0JNC1); Dihydroxyacetone phosphate acyltransferase (GNPAT, A4IF87); CDP-diacylglycerol--glycerol-3-phosphate 3-phosphatidyltransferase, mitochondrial (PGS1, Q2KJ28); CRLS1 protein (CRLS1, A5PJS7); Protein tyrosine phosphatase, mitochondrial 1 (PTPMT1, Q2NKZ7); 1-acyl-sn-glycerol-3-phosphate acyltransferase delta (AGPAT4, Q5E9R2)

Metabolites:
CDP-DG(18:2(9Z,12Z)/16:0); CDP-DG(22:6(4Z,7Z,10Z,13Z,16Z,19Z)/18:2(9Z,12Z)); CL(18:2(9Z,12Z)/16:0/22:6(4Z,7Z,10Z,13Z,16Z,19Z)/18:2(9Z,12Z)); Coenzyme A; Cytidine monophosphate; Cytidine triphosphate; Dihydroxyacetone phosphate; Glycerol 3-phosphate; Hydrogen Ion; LPA(18:2(9Z,12Z)/0:0); Linoleoyl-CoA; NAD; NADH; PA(18:2(9Z,12Z)/16:0); PG(18:2(9Z,12Z)/16:0); PGP(18:2(9Z,12Z)/16:0); Palmityl-CoA; Phosphate; Pyrophosphate; Water

Reactions:
1. NADH + Dihydroxyacetone phosphate + Hydrogen Ion => NAD + Glycerol 3-phosphate; catalysed by Glycerol-3-phosphate dehydrogenase [NAD(+)], cytoplasmic (GPD1)
2. Linoleoyl-CoA + Glycerol 3-phosphate => Coenzyme A + LPA(18:2(9Z,12Z)/0:0); catalysed by Dihydroxyacetone phosphate acyltransferase (GNPAT)
3. Palmityl-CoA + LPA(18:2(9Z,12Z)/0:0) => Coenzyme A + PA(18:2(9Z,12Z)/16:0); catalysed by 1-acyl-sn-glycerol-3-phosphate acyltransferase delta (AGPAT4)
4. Transport: PA(18:2(9Z,12Z)/16:0) [Mitochondrial Outer Membrane] => PA(18:2(9Z,12Z)/16:0) [Mitochondrial Inner Membrane]
5. Cytidine triphosphate + PA(18:2(9Z,12Z)/16:0) => CDP-DG(18:2(9Z,12Z)/16:0) + Pyrophosphate; catalysed by Phosphatidate cytidylyltransferase 2 (CDS2); EC 2.7.7.41
6. CDP-DG(18:2(9Z,12Z)/16:0) + Glycerol 3-phosphate => Cytidine monophosphate + PGP(18:2(9Z,12Z)/16:0); catalysed by CDP-diacylglycerol--glycerol-3-phosphate 3-phosphatidyltransferase, mitochondrial (PGS1); EC 2.7.8.5
7. Water + PGP(18:2(9Z,12Z)/16:0) => PG(18:2(9Z,12Z)/16:0) + Phosphate; catalysed by Protein tyrosine phosphatase, mitochondrial 1 (PTPMT1)
8. CDP-DG(22:6(4Z,7Z,10Z,13Z,16Z,19Z)/18:2(9Z,12Z)) + PG(18:2(9Z,12Z)/16:0) => Cytidine monophosphate + CL(18:2(9Z,12Z)/16:0/22:6(4Z,7Z,10Z,13Z,16Z,19Z)/18:2(9Z,12Z)); catalysed by CRLS1 protein (CRLS1)

Linked pathways:
Glycolysis via Dihydroxyacetone phosphate